Transport in [Clostridium] scindens
Subsystem of 29347.0 (lanl/friendlyNets), a genome-scale metabolic model of [Clostridium] scindens. It holds 122 reactions and 131 genes.
The model file names no subsystems; reactions are grouped by the subsystem or pathway that their identifiers have in BiGG, VMH, KEGG or MetaCyc, so a group may be only a fragment of its pathway.

reaction | equation | compartment | EC | gene rule | PMID
Transport of dicarboxylates, extracellular | H+ [extracellular space] + Fumarate [extracellular space] <=> Fumarate [cytosol] + H+ [cytosol] | several | 2.A.56.-.- | QYX26738.1 or QYX25710.1 or QYX25900.1 or QYX26295.1 or QYX27096.1 | -
D-galactose transport via ABC system | Galactose [extracellular space] + H2O [cytosol] + ATP [cytosol] => Galactose [cytosol] + ADP [cytosol] + Phosphate [cytosol] + H+ [cytosol] | several | - | QYX26882.1 or QYX26884.1 or QYX26878.1 or QYX26883.1 or QYX27318.1 | -
Transport of succinate, extracellular | Succinate [extracellular space] + H+ [extracellular space] <=> Succinate [cytosol] + H+ [cytosol] | several | 2.A.56.-.- | QYX26738.1 or QYX25710.1 or QYX25900.1 or QYX26295.1 or QYX27096.1 | -
Lead (Pb+2) ABC transporter | Pb [cytosol] + H2O [cytosol] + ATP [cytosol] => Pb [extracellular space] + ADP [cytosol] + Phosphate [cytosol] + H+ [cytosol] | several | - | QYX28086.1 or QYX28521.1 or QYX28428.1 or QYX28837.1 | -
D-xylose transport via ABC system | Xylose [extracellular space] + H2O [cytosol] + ATP [cytosol] => Xylose [cytosol] + ADP [cytosol] + Phosphate [cytosol] + H+ [cytosol] | several | - | QYX26725.1 or QYX26727.1 or QYX26995.1 | -
arsenobetaine transport in via proton symport | ARSENOBETAINE [extracellular space] + H+ [extracellular space] <=> ARSENOBETAINE [cytosol] + H+ [cytosol] | several | - | QYX27704.1 | -
oligopeptide-transporting ATPase | L-alanylglycine [extracellular space] + H2O [cytosol] + ATP [cytosol] => L-alanylglycine [cytosol] + ADP [cytosol] + Phosphate [cytosol] + H+ [cytosol] | several | 3.6.3.23, 3.A.1.5.- | QYX27959.1 or QYX26695.1 or QYX27963.1 | -
Dipeptide transport via ABC system (ala-thr) | ala-L-Thr-L [extracellular space] + H2O [cytosol] + ATP [cytosol] => ala-L-Thr-L [cytosol] + ADP [cytosol] + Phosphate [cytosol] + H+ [cytosol] | several | 3.A.1.5.- | QYX27959.1 or QYX26695.1 or QYX27963.1 | -
Dipeptide transport via ABC system (ala-glu) | ala-L-glu-L [extracellular space] + H2O [cytosol] + ATP [cytosol] => ala-L-glu-L [cytosol] + ADP [cytosol] + Phosphate [cytosol] + H+ [cytosol] | several | 3.A.1.5.- | QYX27959.1 or QYX26695.1 or QYX27963.1 | -
salicin transport via PEP:Pyr PTS | Salicin [extracellular space] + Phosphoenolpyruvate [cytosol] <=> Salicin-6P [cytosol] + Pyruvate [cytosol] | several | - | QYX25999.1 or QYX28303.1 or QYX28299.1 | -
D-glucosamine transport via PEP:Pyr PTS | GLUM [extracellular space] + Phosphoenolpyruvate [cytosol] <=> D-Glucosamine phosphate [cytosol] + Pyruvate [cytosol] | several | - | QYX25999.1 or QYX28303.1 or QYX28299.1 | -
D-fructose transport via PEP:Pyr PTS | D-Fructose [extracellular space] + Phosphoenolpyruvate [cytosol] <=> D-fructose-1-phosphate [cytosol] + Pyruvate [cytosol] | several | - | QYX25999.1 or QYX28303.1 or QYX28299.1 | -
mannitol transport via PEP:Pyr PTS | D-Mannitol [extracellular space] + Phosphoenolpyruvate [cytosol] <=> D-mannitol-1-phosphate [cytosol] + Pyruvate [cytosol] | several | - | QYX25999.1 or QYX28303.1 or QYX28299.1 | -
maltose transport via PEP:Pyr PTS | Maltose [extracellular space] + Phosphoenolpyruvate [cytosol] <=> maltose-6-phosphate [cytosol] + Pyruvate [cytosol] | several | - | QYX25999.1 or QYX28303.1 or QYX28299.1 | -
sucrose transport via PEP:Pyr PTS | Sucrose [extracellular space] + Phosphoenolpyruvate [cytosol] <=> 6-Phosphosucrose [cytosol] + Pyruvate [cytosol] | several | - | QYX28913.1 or QYX25999.1 or QYX28303.1 or QYX28299.1 or QYX28913.1 | -
Galactitol transport via PEP:Pyr PTS | Dulcose [extracellular space] + Phosphoenolpyruvate [cytosol] <=> Galactitol 1-phosphate [cytosol] + Pyruvate [cytosol] | several | - | QYX25999.1 or QYX28303.1 or QYX28299.1 | -
N-Acetyl-D-glucosamine transport via PEP:Pyr PTS | N-Acetyl-D-glucosamine [extracellular space] + Phosphoenolpyruvate [cytosol] <=> Pyruvate [cytosol] + N-Acetyl-D-glucosamine 6-phosphate [cytosol] | several | - | QYX25999.1 or QYX28303.1 or QYX28299.1 | -
arbutin transport via PEP:Pyr PTS | Ursin [extracellular space] + Phosphoenolpyruvate [cytosol] <=> Arbutin-6P [cytosol] + Pyruvate [cytosol] | several | - | QYX25999.1 or QYX28303.1 or QYX28299.1 | -
D-sorbitol transport via PEP:Pyr PTS (periplasm) | Sorbitol [extracellular space] + Phosphoenolpyruvate [cytosol] <=> Sorbitol 6-phosphate [cytosol] + Pyruvate [cytosol] | several | - | QYX25999.1 or QYX28303.1 or QYX28299.1 | -
D-mannose transport via PEP:Pyr PTS | D-Mannose [extracellular space] + Phosphoenolpyruvate [cytosol] <=> D-mannose-6-phosphate [cytosol] + Pyruvate [cytosol] | several | - | QYX25999.1 or QYX28303.1 or QYX28299.1 | -
D-glucose transport via PEP:Pyr PTS | D-Glucose [extracellular space] + Phosphoenolpyruvate [cytosol] <=> D-glucose-6-phosphate [cytosol] + Pyruvate [cytosol] | several | - | QYX25999.1 or QYX28303.1 or QYX28299.1 or QYX25972.1 or QYX26661.1 or QYX28302.1 | -
trehalose transport via PEP:Pyr PTS | TRHL [extracellular space] + Phosphoenolpyruvate [cytosol] <=> Trehalose 6-phosphate [cytosol] + Pyruvate [cytosol] | several | - | QYX25999.1 or QYX28303.1 or QYX28299.1 | -
cellobiose transport via PEP:Pyr PTS | CELB [extracellular space] + Phosphoenolpyruvate [cytosol] <=> cellobiose 6-phoshate [cytosol] + Pyruvate [cytosol] | several | - | QYX26942.1 or QYX28563.1 | -
Na+/Proline-L symporter | L-Proline [extracellular space] + Na+ [extracellular space] <=> L-Proline [cytosol] + Na+ [cytosol] | several | - | QYX25576.1 | -
Cadmium-translocating P-type ATPase | Cd2+ [cytosol] + H2O [cytosol] + ATP [cytosol] => Cd2+ [extracellular space] + ADP [cytosol] + Phosphate [cytosol] + H+ [cytosol] | several | 3.6.3.3, 3.6.3.46, 3.A.3.-.- | QYX28086.1 or QYX28521.1 or QYX28428.1 or QYX28837.1 | -
ATP phosphohydrolase (glycerol-3-phosphate-importing) | Glycerol-3-phosphate [extracellular space] + H2O [cytosol] + ATP [cytosol] => ADP [cytosol] + Phosphate [cytosol] + H+ [cytosol] + Glycerol-3-phosphate [cytosol] | several | 3.6.3.20, 7.6.2.j | QYX25681.1 | -
Na+/glutamate symport | L-Glutamate [extracellular space] + Na+ [extracellular space] <=> L-Glutamate [cytosol] + Na+ [cytosol] | several | - | QYX25422.1 or QYX26400.1 or QYX26581.1 or QYX26323.1 | -
GLUt2 | L-Glutamate [extracellular space] + H+ [extracellular space] <=> L-Glutamate [cytosol] + H+ [cytosol] | several | - | QYX26581.1 or QYX27112.1 or QYX26323.1 or QYX25422.1 or QYX26400.1 | -
calcium transport in/out via proton antiporter | Ca2+ [cytosol] + H+ [extracellular space] <=> Ca2+ [extracellular space] + H+ [cytosol] | several | 2.A.19.-.- | QYX27173.1 | -
Branched chain amino acid:H+ symporter (Leucine) | L-Leucine [extracellular space] + H+ [extracellular space] <=> L-Leucine [cytosol] + H+ [cytosol] | several | - | QYX25843.1 | -
chromate transport out via proton antiport | chromate [cytosol] + H+ [extracellular space] <=> chromate [extracellular space] + H+ [cytosol] | several | 2.A.51.-.- | QYX28174.1 or QYX28175.1 | -
oligopeptide-transporting ATPase | Cys-Gly [extracellular space] + H2O [cytosol] + ATP [cytosol] => Cys-Gly [cytosol] + ADP [cytosol] + Phosphate [cytosol] + H+ [cytosol] | several | 3.6.3.23, 3.A.1.5.- | QYX27796.1 or QYX27959.1 or QYX26695.1 or QYX27962.1 or QYX27963.1 or QYX27961.1 | -
D-gluconate transport via proton symport, reversible | GLCN [extracellular space] + H+ [extracellular space] <=> GLCN [cytosol] + H+ [cytosol] | several | - | QYX26571.1 | -
nickel transport via ABC system | Ni2+ [extracellular space] + H2O [cytosol] + ATP [cytosol] => Ni2+ [cytosol] + ADP [cytosol] + Phosphate [cytosol] + H+ [cytosol] | several | 3.6.3.24, 7.2.2.i | QYX27220.1 or QYX27224.1 or QYX27222.1 or QYX27223.1 or QYX27221.1 or QYX27794.1 | -
hexanesulfonate transport via ABC system | hexanesulfonate [extracellular space] + H2O [cytosol] + ATP [cytosol] => hexanesulfonate [cytosol] + ADP [cytosol] + Phosphate [cytosol] + H+ [cytosol] | several | - | QYX27652.1 | -
potassium irreversible transport via proton symporter | K+ [extracellular space] + H+ [extracellular space] <=> K+ [cytosol] + H+ [cytosol] | several | 2.A.37.-.- | QYX26063.1 or QYX26064.1 | -
oligopeptide-transporting ATPase | Gly-Met [extracellular space] + H2O [cytosol] + ATP [cytosol] => Gly-Met [cytosol] + ADP [cytosol] + Phosphate [cytosol] + H+ [cytosol] | several | 3.6.3.23, 3.A.1.5.- | QYX27959.1 or QYX26695.1 or QYX27963.1 | -
phosphate-transporting ATPase | Phosphate [extracellular space] + H2O [cytosol] + ATP [cytosol] => ADP [cytosol] + 2 Phosphate [cytosol] + H+ [cytosol] | several | 3.6.3.27, 3.A.1.7.-, 7.3.2.1 | QYX27698.1 or QYX27523.1 or QYX27842.1 or QYX28042.1 or QYX25841.1 or QYX28578.1 or QYX28920.1 or QYX28309.1 or QYX25399.1 or QYX26534.1 or QYX27639.1 or QYX28487.1 or QYX25775.1 or QYX27697.1 or QYX27696.1 or QYX27695.1 | -
ATP phosphohydrolase (polar-amino-acid-importing) | L-Histidine [extracellular space] + H2O [cytosol] + ATP [cytosol] => L-Histidine [cytosol] + ADP [cytosol] + Phosphate [cytosol] + H+ [cytosol] | several | 3.6.3.21 | QYX28868.1 | -
oligopeptide-transporting ATPase | ala-L-asp-L [extracellular space] + H2O [cytosol] + ATP [cytosol] => ala-L-asp-L [cytosol] + ADP [cytosol] + Phosphate [cytosol] + H+ [cytosol] | several | 3.6.3.23, 3.A.1.5.- | QYX27959.1 or QYX26695.1 or QYX27963.1 | -
Branched chain amino acid:H+ symporter (Isoleucine) | L-Isoleucine [extracellular space] + H+ [extracellular space] <=> H+ [cytosol] + L-Isoleucine [cytosol] | several | - | QYX25843.1 | -
ethanesulfonate transport via ABC system | ethanesulfonate [extracellular space] + H2O [cytosol] + ATP [cytosol] => ethanesulfonate [cytosol] + ADP [cytosol] + Phosphate [cytosol] + H+ [cytosol] | several | - | QYX27652.1 | -
ATP phosphohydrolase (taurine-importing) | Taurine [extracellular space] + H2O [cytosol] + ATP [cytosol] => Taurine [cytosol] + ADP [cytosol] + Phosphate [cytosol] + H+ [cytosol] | several | 3.6.3.36, 3.A.1.17.- | QYX27652.1 | -
Gly-Phe ABC transporters | Gly-Phe [extracellular space] + H2O [cytosol] + ATP [cytosol] => ADP [cytosol] + Phosphate [cytosol] + H+ [cytosol] + Gly-Phe [cytosol] | several | 3.A.1.5.- | QYX27959.1 or QYX26695.1 or QYX27963.1 | -
spermidine transport via ABC system | Spermidine [extracellular space] + H2O [cytosol] + ATP [cytosol] => Spermidine [cytosol] + ADP [cytosol] + Phosphate [cytosol] + H+ [cytosol] | several | 3.6.3.31 | QYX28630.1 or QYX28628.1 or QYX28629.1 or QYX28628.1 | -
L-carnitine outward transport (H+ antiport) | Carnitine [extracellular space] + H+ [extracellular space] <=> Carnitine [cytosol] + H+ [cytosol] | several | - | QYX27622.1 | -
Aspartate-H+ symport | L-Aspartate [extracellular space] + H+ [extracellular space] <=> L-Aspartate [cytosol] + H+ [cytosol] | several | - | QYX26581.1 or QYX27112.1 or QYX26323.1 or QYX25422.1 or QYX26400.1 | -
Gly-Cys ABC transporters | Gly-Cys [extracellular space] + H2O [cytosol] + ATP [cytosol] => ADP [cytosol] + Phosphate [cytosol] + H+ [cytosol] + Gly-Cys [cytosol] | several | 3.A.1.5.- | QYX27959.1 or QYX26695.1 or QYX27797.1 or QYX27963.1 | -
putrescine transport via ABC system | Putrescine [extracellular space] + H2O [cytosol] + ATP [cytosol] => Putrescine [cytosol] + ADP [cytosol] + Phosphate [cytosol] + H+ [cytosol] | several | 3.6.3.31 | QYX28630.1 or QYX28628.1 or QYX28629.1 or QYX28628.1 | -
Xanthine ion-coupled transport | XAN [extracellular space] + H+ [extracellular space] <=> H+ [cytosol] + XAN [cytosol] | several | 2.A.40.-.- | QYX28331.1 | -
NADH dehydrogenase (ubiquinone-8 & 3.5 protons) | NADH [cytosol] + 4.5 H+ [cytosol] + Ubiquinone-8 [cytosol] <=> NAD [cytosol] + 3.5 H+ [extracellular space] + Ubiquinol-8 [cytosol] | several | 1.6.5.3 | QYX26089.1 | -
oligopeptide-transporting ATPase | Gly-Gln [extracellular space] + H2O [cytosol] + ATP [cytosol] => ADP [cytosol] + Phosphate [cytosol] + H+ [cytosol] + Gly-Gln [cytosol] | several | 3.6.3.23, 3.A.1.5.- | QYX27959.1 or QYX26695.1 or QYX27963.1 | -
allantoin transport in via proton symport | Allantoin [extracellular space] + H+ [extracellular space] <=> H+ [cytosol] + Allantoin [cytosol] | several | - | QYX28239.1 or QYX28347.1 or QYX28237.1 | -
riboflavin transport in via proton symport | Riboflavin [extracellular space] + H+ [extracellular space] <=> H+ [cytosol] + Riboflavin [cytosol] | several | - | QYX26397.1 or QYX28518.1 | -
cytosine transport in via proton symport | Cytosine [extracellular space] + H+ [extracellular space] <=> Cytosine [cytosol] + H+ [cytosol] | several | - | QYX28239.1 or QYX28347.1 or QYX28237.1 | -
glycine transport in via sodium symport (periplasm) | Glycine [extracellular space] + Na+ [extracellular space] <=> Glycine [cytosol] + Na+ [cytosol] | several | - | QYX28601.1 | -
K(+)-importing ATPase | H2O [cytosol] + ATP [cytosol] + K+ [extracellular space] => ADP [cytosol] + Phosphate [cytosol] + H+ [cytosol] + K+ [cytosol] | several | 3.6.3.10, 3.6.3.12, 7.2.2.d | QYX25612.1 or QYX25614.1 or QYX25613.1 | -
Thiamine transporter | Thiamin [extracellular space] + H+ [extracellular space] <=> Thiamin [cytosol] + H+ [cytosol] | several | - | QYX28239.1 or QYX28347.1 or QYX28237.1 | -
iron (II) transport via diffusion (extracellular to periplasm) | Fe2+ [cytosol] <=> Fe2+ [extracellular space] | several | - | QYX28424.1 or QYX26761.1 or QYX26140.1 | -
monosaccharide-transporting ATPase | Thyminose [extracellular space] + H2O [cytosol] + ATP [cytosol] => Thyminose [cytosol] + ADP [cytosol] + Phosphate [cytosol] + H+ [cytosol] | several | 3.6.3.17 | (QYX25742.1 or QYX27245.1 or QYX26706.1) and (QYX28944.1 or QYX27425.1 or QYX25741.1) | -
Maltose-ABC transport | H2O [cytosol] + ATP [cytosol] + Maltose [extracellular space] => ADP [cytosol] + Phosphate [cytosol] + H+ [cytosol] + Maltose [cytosol] | several | 3.6.3.18, 3.6.3.19, 3.A.1.1.- | QYX26767.1 or QYX27287.1 or QYX28641.1 or QYX26657.1 or QYX27288.1 or QYX26351.1 or QYX26766.1 or QYX27452.1 or QYX26357.1 or QYX28642.1 | -
L-lactate reversible transport via proton symport | L-Lactate [extracellular space] + H+ [extracellular space] <=> H+ [cytosol] + L-Lactate [cytosol] | several | - | QYX28245.1 | -
Isethionate transport via ABC system | Isethionate [extracellular space] + H2O [cytosol] + ATP [cytosol] => Isethionate [cytosol] + ADP [cytosol] + Phosphate [cytosol] + H+ [cytosol] | several | - | QYX27652.1 | -
butanesulfonate transport via ABC system | butanesulfonate [extracellular space] + H2O [cytosol] + ATP [cytosol] => butanesulfonate [cytosol] + ADP [cytosol] + Phosphate [cytosol] + H+ [cytosol] | several | - | QYX27652.1 | -
Glycine betaine transport via ABC system | BET [extracellular space] + H2O [cytosol] + ATP [cytosol] => BET [cytosol] + ADP [cytosol] + Phosphate [cytosol] + H+ [cytosol] | several | 3.A.1.12.- | QYX27235.1 or QYX27236.1 | -
Glycine betaine transport via proton symport, reversible | H+ [extracellular space] + BET [extracellular space] <=> H+ [cytosol] + BET [cytosol] | several | 2.A.1.6.- | QYX27704.1 or QYX27622.1 | -
Gly-Try ABC transporters | Gly-Tyr [extracellular space] + H2O [cytosol] + ATP [cytosol] => ADP [cytosol] + Phosphate [cytosol] + H+ [cytosol] + Gly-Tyr [cytosol] | several | 3.A.1.5.- | QYX27959.1 or QYX26695.1 or QYX27963.1 | -
Proton sodium antiport | H+ [cytosol] + Na+ [extracellular space] <=> H+ [extracellular space] + Na+ [cytosol] | several | - | QYX27470.1 or QYX26282.1 or QYX27686.1 or QYX26193.1 or QYX27470.1 or QYX26282.1 or QYX27686.1 or QYX26193.1 or QYX27173.1 or QYX27852.1 | -
nonpolar-amino-acid-transporting ATPase | H2O [cytosol] + ATP [cytosol] + L-Proline [extracellular space] => ADP [cytosol] + Phosphate [cytosol] + H+ [cytosol] + L-Proline [cytosol] | several | 3.6.3.22 | QYX27235.1 or QYX27236.1 | -
Mercury (Hg+2) ABC transporter (periplasm) | Hg2+ [cytosol] + H2O [cytosol] + ATP [cytosol] => Hg2+ [extracellular space] + ADP [cytosol] + Phosphate [cytosol] + H+ [cytosol] | several | - | QYX28086.1 or QYX28521.1 or QYX28428.1 or QYX28837.1 | -
oligopeptide-transporting ATPase | Ala-Leu [extracellular space] + H2O [cytosol] + ATP [cytosol] => ADP [cytosol] + Phosphate [cytosol] + H+ [cytosol] + Ala-Leu [cytosol] | several | 3.6.3.23, 3.A.1.5.- | QYX27959.1 or QYX26695.1 or QYX27963.1 | -
cysteate transport via ABC system | L-Cysteate [extracellular space] + H2O [cytosol] + ATP [cytosol] => L-Cysteate [cytosol] + ADP [cytosol] + Phosphate [cytosol] + H+ [cytosol] | several | - | QYX27652.1 | -
oligopeptide-transporting ATPase | gly-asp-L [extracellular space] + H2O [cytosol] + ATP [cytosol] => ADP [cytosol] + Phosphate [cytosol] + H+ [cytosol] + gly-asp-L [cytosol] | several | 3.6.3.23 | QYX27959.1 or QYX26695.1 or QYX27963.1 | -
phosphate transport in/out via three Na+ symporter | Phosphate [extracellular space] + 3 Na+ [extracellular space] <=> Phosphate [cytosol] + 3 Na+ [cytosol] | several | 2.A.58.-.- | QYX26514.1 or QYX25488.1 or QYX25813.1 | -
MOPS transport via ABC system | MOPS [extracellular space] + H2O [cytosol] + ATP [cytosol] => MOPS [cytosol] + ADP [cytosol] + Phosphate [cytosol] + H+ [cytosol] | several | - | QYX27652.1 | -
sulfoacetate transport via ABC system | Sulfoacetate [extracellular space] + H2O [cytosol] + ATP [cytosol] => Sulfoacetate [cytosol] + ADP [cytosol] + Phosphate [cytosol] + H+ [cytosol] | several | - | QYX27652.1 | -
Dipeptide transport via ABC system (gly-pro-L) | gly-pro-L [extracellular space] + H2O [cytosol] + ATP [cytosol] => ADP [cytosol] + Phosphate [cytosol] + H+ [cytosol] + gly-pro-L [cytosol] | several | 3.A.1.5.- | QYX27959.1 or QYX26695.1 or QYX27963.1 | -
sulfate transport in via proton symport | Sulfate [extracellular space] + H+ [extracellular space] <=> Sulfate [cytosol] + H+ [cytosol] | several | 2.A.53.-.- | QYX25892.1 | -
Gly-Leu ABC transporters | Gly-Leu [extracellular space] + H2O [cytosol] + ATP [cytosol] => ADP [cytosol] + Phosphate [cytosol] + H+ [cytosol] + Gly-Leu [cytosol] | several | 3.A.1.5.- | QYX27959.1 or QYX26695.1 or QYX27963.1 | -
Biotin ABC transporter | BIOT [extracellular space] + H2O [cytosol] + ATP [cytosol] => ADP [cytosol] + Phosphate [cytosol] + H+ [cytosol] + BIOT [cytosol] | several | - | QYX26976.1 | -
choline transport via proton symport (periplasm) | Choline [extracellular space] + H+ [extracellular space] <=> H+ [cytosol] + Choline [cytosol] | several | - | QYX27622.1 | -
Dipeptide transport via ABC system (gly-glu) | gly-glu-L [extracellular space] + H2O [cytosol] + ATP [cytosol] => ADP [cytosol] + Phosphate [cytosol] + H+ [cytosol] + gly-glu-L [cytosol] | several | - | QYX27959.1 or QYX26695.1 or QYX27963.1 | -
L-valine transport in via proton symport | L-Valine [extracellular space] + H+ [extracellular space] <=> H+ [cytosol] + L-Valine [cytosol] | several | - | QYX25843.1 | -
methanesulfonate transport via ABC system | methanesulfonate [extracellular space] + H2O [cytosol] + ATP [cytosol] => methanesulfonate [cytosol] + ADP [cytosol] + Phosphate [cytosol] + H+ [cytosol] | several | - | QYX27652.1 | -
oligopeptide-transporting ATPase | Ala-Gln [extracellular space] + H2O [cytosol] + ATP [cytosol] => ADP [cytosol] + Phosphate [cytosol] + H+ [cytosol] + Ala-Gln [cytosol] | several | 3.6.3.23, 3.A.1.5.- | QYX27959.1 or QYX26695.1 or QYX27963.1 | -
Uracil permease | Uracil [extracellular space] + H+ [extracellular space] <=> H+ [cytosol] + Uracil [cytosol] | several | 2.A.40.-.- | QYX28239.1 or QYX28347.1 or QYX28237.1 or QYX26742.1 or QYX26742.1 | -
ATP phosphohydrolase (polar-amino-acid-importing) | L-Glutamine [extracellular space] + H2O [cytosol] + ATP [cytosol] => ADP [cytosol] + Phosphate [cytosol] + L-Glutamine [cytosol] + H+ [cytosol] | several | 3.6.3.21, 7.4.2.1 | QYX28727.1 | -
Dipeptide transport via ABC system (met-ala) | met-L-ala-L [extracellular space] + H2O [cytosol] + ATP [cytosol] => ADP [cytosol] + Phosphate [cytosol] + H+ [cytosol] + met-L-ala-L [cytosol] | several | 3.A.1.5.- | QYX27959.1 or QYX26695.1 or QYX27963.1 | -
Dipeptide transport via ABC system (gly-asn) | gly-asn-L [extracellular space] + H2O [cytosol] + ATP [cytosol] => gly-asn-L [cytosol] + ADP [cytosol] + Phosphate [cytosol] + H+ [cytosol] | several | 3.A.1.5.- | QYX27959.1 or QYX26695.1 or QYX27963.1 | -
oligopeptide-transporting ATPase | Ala-His [extracellular space] + H2O [cytosol] + ATP [cytosol] => ADP [cytosol] + Phosphate [cytosol] + H+ [cytosol] + Ala-His [cytosol] | several | 3.6.3.23, 3.A.1.5.- | QYX27959.1 or QYX26695.1 or QYX27963.1 | -
2-Aminoethylphosphonate transport via ABC system | Ciliatine [extracellular space] + H2O [cytosol] + ATP [cytosol] => ADP [cytosol] + Phosphate [cytosol] + H+ [cytosol] + Ciliatine [cytosol] | several | - | QYX25484.1 or QYX25483.1 | -
D-alanyl-D-alanine (DalaDala) transport via ABC system (periplasm) | Ala-Ala [extracellular space] + H2O [cytosol] + ATP [cytosol] => ADP [cytosol] + Phosphate [cytosol] + H+ [cytosol] + Ala-Ala [cytosol] | several | 3.6.3.23 | QYX27796.1 or QYX27959.1 or QYX27962.1 or QYX27961.1 | -
Chloride/proton antiport | 2 Cl- [extracellular space] + H+ [cytosol] <=> 2 Cl- [cytosol] + H+ [extracellular space] | several | - | QYX27834.1 | -
H2Ot5 | H2O [cytosol] => H2O [extracellular space] | several | - | - | -
ATP phosphohydrolase (ferric-ion-transporting) | fe3 [extracellular space] + H2O [cytosol] + ATP [cytosol] => fe3 [cytosol] + ADP [cytosol] + Phosphate [cytosol] + H+ [cytosol] | several | 3.6.3.30, 7.2.2.e | - | -
O2 transport via diffusion | O2 [extracellular space] <=> O2 [cytosol] | several | - | - | -
CO2 transporter via diffusion | CO2 [extracellular space] <=> CO2 [cytosol] | several | - | - | -
ADNt2r | H+ [extracellular space] + Adenosine [extracellular space] => H+ [cytosol] + Adenosine [cytosol] | several | - | - | -
Transport of 7,8-diaminononanoate, extracellular | 7-8-Diaminononanoate [cytosol] + H+ [cytosol] => H+ [extracellular space] + 7-8-Diaminononanoate [extracellular space] | several | - | - | -
Dephospho-CoA transporter | 2 H+ [extracellular space] + Dephospho-CoA [extracellular space] => 2 H+ [cytosol] + Dephospho-CoA [cytosol] | several | - | - | -
Heme transport via ABC system | H2O [cytosol] + ATP [cytosol] + Heme [extracellular space] => ADP [cytosol] + Phosphate [cytosol] + Heme [cytosol] + H+ [cytosol] | several | - | - | -
ZN2t4 | Zn2+ [extracellular space] + H+ [cytosol] + K+ [cytosol] => Zn2+ [cytosol] + H+ [extracellular space] + K+ [extracellular space] | several | - | - | -
L-tryptophan transport in via proton symport | L-Tryptophan [extracellular space] + H+ [extracellular space] => L-Tryptophan [cytosol] + H+ [cytosol] | several | 2.A.3.1.- | - | -
manganese transport in via proton symport | Mn2+ [extracellular space] + H+ [extracellular space] => Mn2+ [cytosol] + H+ [cytosol] | several | 2.A.55.-.- | - | -
folate transport via proton simport | H+ [extracellular space] + Folate [extracellular space] => H+ [cytosol] + Folate [cytosol] | several | - | - | -
1,2 diacylglycerol transport via flipping (periplasm to cytoplasm, n-C18:0) | 1,2-Diacyl-sn-glycerol dioctadecanoyl [extracellular space] => 1,2-Diacyl-sn-glycerol dioctadecanoyl [cytosol] | several | - | - | -
ATP phosphohydrolase (disaccharide-importing) | H2O [cytosol] + ATP [cytosol] + Sucrose [extracellular space] => ADP [cytosol] + Phosphate [cytosol] + H+ [cytosol] + Sucrose [cytosol] | several | 3.6.3.18 | - | -
Reduced glutathione via ABC system (periplasm) | H2O [cytosol] + ATP [cytosol] + GSH [extracellular space] => ADP [cytosol] + Phosphate [cytosol] + GSH [cytosol] + H+ [cytosol] | several | 7.4.2.i | - | -
TRANS-RXNBWI-115525 | H+ [cytosol] + fe3 [extracellular space] => H+ [extracellular space] + fe3 [cytosol] | several | - | - | -
ornithine transport via ABC system | Ornithine [extracellular space] + H2O [cytosol] + ATP [cytosol] => Phosphate [cytosol] + Ornithine [cytosol] + ADP [cytosol] + H+ [cytosol] | several | 3.6.3.21 | QYX28868.1 | -
arginine/ornithine antiporter (periplasm) | L-Arginine [extracellular space] + Ornithine [cytosol] <=> L-Arginine [cytosol] + Ornithine [extracellular space] | several | - | QYX28046.1 | -
Copper transport via ABC system | Cu2+ [extracellular space] + H2O [cytosol] + ATP [cytosol] => Cu2+ [cytosol] + ADP [cytosol] + Phosphate [cytosol] + H+ [cytosol] | several | - | QYX28086.1 or QYX28521.1 or QYX28428.1 or QYX28837.1 | -
Copper-transporting ATPase | H2O [cytosol] + ATP [cytosol] + Cu2+ [cytosol] => ADP [cytosol] + Phosphate [cytosol] + Cu2+ [extracellular space] + H+ [cytosol] | several | 3.6.3.-, 3.6.3.4, 3.A.3.-.- | QYX28086.1 or QYX28521.1 or QYX28428.1 or QYX28837.1 | -
ATP phosphohydrolase (polar-amino-acid-importing) | L-Lysine [extracellular space] + H2O [cytosol] + ATP [cytosol] => ADP [cytosol] + Phosphate [cytosol] + L-Lysine [cytosol] + H+ [cytosol] | several | 3.6.3.21 | QYX28868.1 | -
L-lysine transport out via proton antiport reversible | L-Lysine [cytosol] + H+ [extracellular space] <=> L-Lysine [extracellular space] + H+ [cytosol] | several | - | QYX28256.1 | -
Cobalt-ABC transport | Co2+ [extracellular space] + H2O [cytosol] + ATP [cytosol] => ADP [cytosol] + Phosphate [cytosol] + H+ [cytosol] + Co2+ [cytosol] | several | - | QYX26091.1 or QYX26094.1 or QYX26093.1 | -
cobalt (Co+2) transport via diffusion (extracellular to periplasm) | Co2+ [cytosol] <=> Co2+ [extracellular space] | several | - | QYX28843.1 | -
monosaccharide-transporting ATPase | D-Ribose [extracellular space] + H2O [cytosol] + ATP [cytosol] => ADP [cytosol] + Phosphate [cytosol] + H+ [cytosol] + D-Ribose [cytosol] | several | 3.6.3.17 | ((QYX25742.1 or QYX27245.1 or QYX26706.1) and (QYX28944.1 or QYX27425.1 or QYX25741.1)) or QYX25665.1 | -
D-ribose transport out via ABC system | H2O [cytosol] + ATP [cytosol] + D-Ribose [cytosol] => ADP [cytosol] + Phosphate [cytosol] + H+ [cytosol] + D-Ribose [extracellular space] | several | 3.A.1.2.- | (QYX25742.1 or QYX27245.1 or QYX26706.1) and (QYX28944.1 or QYX27425.1 or QYX25741.1) | -
magnesium transport in/out via permease (no H+) | Mg [cytosol] <=> Mg [extracellular space] | several | 1.A.35.-.- | QYX28843.1 | -
Mg2+-importing ATPase | H2O [cytosol] + ATP [cytosol] + Mg [extracellular space] => ADP [cytosol] + Phosphate [cytosol] + H+ [cytosol] + Mg [cytosol] | several | 3.6.3.2, 7.2.2.m | - | -
magnesium (Mg+2) transport in/out via proton antiport (periplasm) | 2 H+ [cytosol] + Mg [extracellular space] => 2 H+ [extracellular space] + Mg [cytosol] | several | - | - | -

Genes: QYX26738.1, QYX25710.1, QYX25900.1, QYX26295.1, QYX27096.1, QYX28868.1, QYX26882.1, QYX26884.1, QYX26878.1, QYX26883.1, QYX27318.1, QYX28086.1, QYX28521.1, QYX28428.1, QYX28837.1, QYX26725.1, QYX26727.1, QYX26995.1, QYX27704.1, QYX27959.1, QYX26695.1, QYX27963.1, QYX25999.1, QYX28303.1, QYX28299.1, QYX25576.1, QYX25681.1, QYX25422.1, QYX26400.1, QYX26581.1, QYX26323.1, QYX27173.1, QYX25843.1, QYX28174.1, QYX28175.1, QYX27796.1, QYX27962.1, QYX27961.1, QYX26571.1, QYX28046.1, QYX27220.1, QYX27224.1, QYX27222.1, QYX27223.1, QYX27221.1, QYX27794.1, QYX27652.1, QYX26063.1, QYX26064.1, QYX27698.1, QYX27523.1, QYX27842.1, QYX28042.1, QYX25841.1, QYX28578.1, QYX28920.1, QYX28309.1, QYX25399.1, QYX26534.1, QYX27639.1, QYX28487.1, QYX25775.1, QYX27697.1, QYX27696.1, QYX27695.1, QYX28913.1, QYX28630.1, QYX28628.1, QYX28629.1, QYX27622.1, QYX27112.1, QYX27797.1, QYX28331.1, QYX26089.1, QYX28239.1, QYX28347.1, QYX28237.1, QYX26397.1, QYX28518.1, QYX28601.1, QYX25612.1, QYX25614.1, QYX25613.1, QYX28424.1, QYX26761.1, QYX26140.1, QYX25742.1, QYX27245.1, QYX26706.1, QYX28944.1, QYX27425.1, QYX25741.1, QYX26767.1, QYX27287.1, QYX28641.1, QYX26657.1, QYX27288.1, QYX26351.1, QYX26766.1, QYX27452.1, QYX26357.1, QYX28642.1, QYX28245.1, QYX27235.1, QYX27236.1, QYX27470.1, QYX26282.1, QYX27686.1, QYX26193.1, QYX27852.1, QYX26091.1, QYX26094.1, QYX26093.1, QYX28843.1, QYX25972.1, QYX26661.1, QYX28302.1, QYX26514.1, QYX25488.1, QYX25813.1, QYX25665.1, QYX25892.1, QYX26976.1, QYX26742.1, QYX28727.1, QYX26942.1, QYX28563.1, QYX28256.1, QYX25484.1, QYX25483.1, QYX27834.1